29391.22 (emmamglass/PATHGENN): genome-scale metabolic model of Gemella morbillorum
File 29391.22.sbml in the GitHub repository emmamglass/PATHGENN.

The model has 759 reactions, 874 metabolites and 503 genes. Metabolites by compartment: cytosol 845, extracellular 29.
The model file names no subsystems; reactions are grouped by the subsystem or pathway that their identifiers have in BiGG, VMH, KEGG or MetaCyc, so a group may be only a fragment of its pathway.

Subsystems (reactions, genes):
- Purine metabolism: 66, 66
- Pyrimidine metabolism: 60, 40
- Exchange and demand reactions: 56, 0
- Reactions with no subsystem: 34, 67
- Glycolysis / Gluconeogenesis: 26, 29
- Cysteine and methionine metabolism: 25, 27
- Transport: 24, 0
- Fatty acid biosynthesis: 22, 5
- Metabolism of xenobiotics by cytochrome P450: 20, 2
- Amino sugar and nucleotide sugar metabolism: 18, 18
- Arginine and proline metabolism: 17, 22
- Pentose phosphate pathway: 14, 18
- One carbon pool by folate: 14, 10
- Porphyrin and chlorophyll metabolism: 13, 13
- Nicotinate and nicotinamide metabolism: 12, 14
- Starch and sucrose metabolism: 12, 14
- Glycine, serine and threonine metabolism: 12, 15
- Ubiquinone and other terpenoid-quinone biosynthesis: 12, 8
- Terpenoid backbone biosynthesis: 11, 9
- Fructose and mannose metabolism: 11, 18
- Folate biosynthesis: 11, 8
- Glycerophospholipid metabolism: 10, 8
- Valine, leucine and isoleucine degradation: 10, 6
- Alanine, aspartate and glutamate metabolism: 10, 12
- Glycerolipid metabolism: 9, 10
- Phenylalanine metabolism: 9, 17
- Pyruvate metabolism: 9, 16
- Thiamine metabolism: 9, 11
- Fatty acid elongation: 9, 3
- Pantothenate and CoA biosynthesis: 9, 7
- Tryptophan metabolism: 8, 8
- Selenocompound metabolism: 8, 21
- Galactose metabolism: 8, 5
- Drug metabolism - other enzymes: 8, 7
- Peptidoglycan biosynthesis: 7, 8
- Chloroalkane and chloroalkene degradation: 7, 6
- Methane metabolism: 6, 7
- Chlorocyclohexane and chlorobenzene degradation: 6, 5
- Glutathione metabolism: 5, 5
- Phenylalanine, tyrosine and tryptophan biosynthesis: 5, 4
- Limonene and pinene degradation: 5, 3
- Lysine biosynthesis: 4, 5
- Pentose and glucuronate interconversions: 4, 4
- Drug metabolism - cytochrome P450: 4, 2
- Propanoate metabolism: 4, 5
- Fatty Acid Degradation: 4, 5
- Nitrogen metabolism: 4, 7
- Glyoxylate and dicarboxylate metabolism: 4, 4
- Aminobenzoate degradation: 3, 6
- D-Alanine metabolism: 3, 4
- D-Glutamine and D-glutamate metabolism: 3, 5
- Riboflavin metabolism: 3, 6
- Sulfur metabolism: 3, 7
- Vitamin B6 metabolism: 3, 3
- Benzoate degradation: 3, 2
- Nitrotoluene degradation: 3, 1
- Butanoate metabolism: 3, 3
- Carbon fixation in photosynthetic organisms: 2, 3
- Phenylpropanoid biosynthesis: 2, 2
- Butirosin and neomycin biosynthesis: 2, 1
- Cyanoamino acid metabolism: 2, 1
- Styrene degradation: 2, 5
- Tyrosine metabolism: 2, 3
- Ascorbate and aldarate metabolism: 2, 3
- Penicillin and cephalosporin biosynthesis: 2, 3
- Phosphonate and phosphinate metabolism: 2, 2
- Streptomycin biosynthesis: 2, 2
- Taurine and hypotaurine metabolism: 2, 3
- beta-Alanine metabolism: 2, 2
- Naphthalene degradation: 2, 2
- Aminoacyl-tRNA biosynthesis: 2, 3
- Lipopolysaccharide biosynthesis: 2, 2
- Xylene degradation: 2, 1
- Arachidonic acid metabolism: 2, 1
- Lipoic acid metabolism: 2, 1
- Biosynthesis of ansamycins: 1, 2
- pyruvate fermentation to acetate and lactate I: 1, 4
- unsaturated, even numbered fatty acid beta-oxidation: 1, 1
- Retinol metabolism: 1, 1
- Sphingolipid metabolism: 1, 1
- Biosynthesis of unsaturated fatty acids: 1, 2
- base-degraded thiamine salvage: 1, 2
- Histidine metabolism: 1, 1
- glycerol degradation V: 1, 1
- Inositol phosphate metabolism: 1, 1
- superpathway of seleno-compound metabolism: 1, 1
- cyanate degradation: 1, 2
- Valine, leucine and isoleucine biosynthesis: 1, 1
- Glycosphingolipid biosynthesis - ganglio series: 1, 2
- molybdenum cofactor biosynthesis: 1, 2
- Synthesis and degradation of ketone bodies: 1, 1
- superpathway of cytosolic glycolysis (plants), pyruvate dehydrogenase and TCA cycle: 1, 1
- Steroid degradation: 1, 1
- Ether lipid metabolism: 1, 1
- iron reduction and absorption: 1, 0
- C4 photosynthetic carbon assimilation cycle, NAD-ME type: 1, 0

Biomass reaction Biomass Reaction: 0.4 Protein biosynthesis + 0.15 RNA transcription + 0.05 DNA replication + 0.05 Lipid + 0.2 Cell Wall polymer + 0.2 Cofactor Pool + 20 H2O + 20 ATP => Biomass + 20 ADP + 20 Phosphate